GCA_013393365.1 (dienerlab/2026_strain_course): cob(II)yrinate a,c-diamide biosynthesis I (early cobalt insertion)
Organism: an organism or community that the file does not name
6 reactions and 3 genes.

- 2 S-Adenosyl-L-methionine + UroporphyrinogenIII <-> H+ + 2 S-Adenosyl-homocysteine + Precorrin 2 in the cytosol. S-Adenosyl-L-methionine:uroporphyrin-III C-methyltransferase (EC 2.1.1.107), encoded by AP022321_1_1378. KEGG R03194; MetaNetX MNXR105137.
- S-Adenosyl-L-methionine + Cobalt-precorrin 3 <-> S-Adenosyl-homocysteine + Cobalt-precorrin 4 in the cytosol. precorrin-3B C17-methyltransferase (EC 2.1.1.272), no gene assigned. KEGG R05809; MetaNetX MNXR96833.
- S-Adenosyl-L-methionine + UroporphyrinogenIII <-> H+ + S-Adenosyl-homocysteine + Precorrin 1 in the cytosol. S-adenosyl-L-methionine:uroporphyrinogen-III C-methyltransferase (EC 2.1.1.107), encoded by AP022321_1_1378. KEGG R07237; MetaNetX MNXR110922.
- S-Adenosyl-L-methionine + Precorrin 1 <-> S-Adenosyl-homocysteine + Precorrin 2 in the cytosol. S-adenosyl-L-methionine:precorrin-1 C-methyltransferase (EC 2.1.1.107), encoded by AP022321_1_1378. KEGG R07238; MetaNetX MNXR110923.
- S-Adenosyl-L-methionine + Cobalt-precorrin 5B <-> S-Adenosyl-homocysteine + Cobalt-precorrin 6 in the cytosol. S-adenosyl-L-methionine:cobalt-precorrin-5B (C1)-methyltransferase (EC 2.1.1.195), encoded by AP022321_1_679. KEGG R07773; MetaNetX MNXR96835.
- 2 H2O + 2 ATP + 2 L-Glutamine + Cobyrinate -> 2 Phosphate + 2 H+ + 2 ADP + 2 L-Glutamate + Cob(II)yrinate diamide in the cytosol. cobyrinate:L-glutamine amido-ligase (ADP-forming) (EC 6.3.5.11), encoded by AP022321_1_694.

Genes: AP022321_1_1378, AP022321_1_694, AP022321_1_679